Pyruvate metabolism in an organism or community that the file does not name
Subsystem of ModelinRefCondition_ahcys (SystemsBioinformatics/cbmpy), a genome-scale metabolic model of an organism or community that the file does not name. It holds 5 reactions.
The model file names no subsystems; reactions are grouped by the subsystem or pathway that their identifiers have in BiGG, VMH, KEGG or MetaCyc, so a group may be only a fragment of its pathway.

reaction | equation | compartment | EC | gene rule | PMID
LALDO: D-Lactaldehyde_NAD+ oxidoreductase (glutathione-formylating) | NAD+ + Reduced glutathione + D-Lactaldehyde <=> H+ + NADH + (R)-S-Lactoylglutathione | cytosol | - | - | -
LDH_D: D-lactate dehydrogenase | NAD+ + D-Lactate <=> H+ + NADH + Pyruvate | cytosol | 1.1.1.28 | - | -
ACKr: acetate kinase | ATP + Acetate <=> ADP + Acetyl phosphate | cytosol | 2.7.2.1, 2.7.2.15 | - | -
PTAr: phosphotransacetylase | Acetyl-CoA + Phosphate <=> CoA + Acetyl phosphate | cytosol | 2.3.1.8 | - | -
ACS: acetyl-CoA synthetase | ATP + CoA + Acetate => Diphosphate + Acetyl-CoA + AMP | cytosol | 6.2.1.1 | - | -